Starch and sucrose metabolism in Gardnerella vaginalis
Subsystem of 2702.331 (emmamglass/bacterialvaginosis_interactions), a genome-scale metabolic model of Gardnerella vaginalis. It holds 13 reactions and 19 genes.
The model file names no subsystems; reactions are grouped by the subsystem or pathway that their identifiers have in BiGG, VMH, KEGG or MetaCyc, so a group may be only a fragment of its pathway.
The model names genes by KEGG entries, such as noa:BKM31_32915. These are probably homologs, not this organism's own genes.

reaction | equation | compartment | EC | gene rule | PMID
D-Glucoside glucohydrolase | D-Glucoside + H2O ⇌ ROH + D-Glucose | cytosol | 3.2.1.21 | noa:BKM31_32915 or now:GBF35_11770 | -
Cellobiose Glucohydrolase | CELB + H2O ⇌ 2 beta-D-Glucose | cytosol | 3.2.1.21 | noa:BKM31_32915 or now:GBF35_11770 | -
Isomaltose 6-alpha-D-glucanohydrolase | Brachiose + H2O ⇌ beta-D-Glucose + ALPHA-D-GLUCOSE | cytosol | 3.2.1.10 | gvg:HMPREF0421_20204 | -
maltose glucohydrolase | Maltose + H2O ⇌ 2 ALPHA-D-GLUCOSE | cytosol | 3.2.1.20 | bfr:BF1397 or gwc:GWCH70_0704 or ane:AN27039_2097 | -
R06088 | H2O + Sucrose ⇌ FRUCTOSE + ALPHA-D-GLUCOSE | cytosol | 3.2.1.20, 3.2.1.26, 3.2.1.48 | bfr:BF1397 or gwc:GWCH70_0704 or ane:AN27039_2097 | -
Maltose:phosphate 1-beta-D-glucosyltransferase | beta-D-Glucose 1-phosphate + ALPHA-D-GLUCOSE → Phosphate + Maltose | cytosol | 2.4.1.8 | cale:FDN13_04460 | -
Maltose alpha-D-glucosylmutase | Maltose ⇌ TRHL | cytosol | 5.4.99.16 | gvg:HMPREF0421_20243 | -
1,4-beta-D-Glucan glucohydrolase | Cellohexaose + H2O ⇌ Cellopentaose + ALPHA-D-GLUCOSE | cytosol | 3.2.1.74 | - | -
1,4-beta-D-Glucan glucohydrolase | H2O + Cellopentaose ⇌ Cellotetraose + ALPHA-D-GLUCOSE | cytosol | 3.2.1.74 | - | -
1,4-beta-D-Glucan glucohydrolase | H2O + Celloheptaose ⇌ Cellohexaose + ALPHA-D-GLUCOSE | cytosol | 3.2.1.74 | - | -
Hexokinase | ATP + FRUCTOSE ⇌ ADP + H+ + 6-O-phosphonato-beta-D-fructofuranose | cytosol | 2.7.1.1, 2.7.1.4 | gvh:HMPREF9231_0350 | -
1,4-alpha-D-Glucan:orthophosphate alpha-D-glucosyltransferase | Amylose + Glucose-1-phosphate ⇌ Starch + Phosphate | cytosol | 2.4.1.1 | gvh:HMPREF9231_0306 or gvg:HMPREF0421_21227 or ppac:PAP_09225 or gvh:HMPREF9231_1311 or gvg:HMPREF0421_21288 or gvg:HMPREF0421_20237 or gvh:HMPREF9231_0024 | -
beta-D-Glucose 1-phosphate 1,6-phosphomutase | beta-D-Glucose 1-phosphate ⇌ beta-D-Glucose 6-phosphate | cytosol | 5.4.2.6 | mbu:Mbur_1556 or aarg:Aargi30884_05980 or gvg:HMPREF0421_21248 | -